Microbial metabolism in diverse environments - Neurospora crassa (part 1 of 2)
KEGG pathway ncr01120
Organism: Neurospora crassa (Eukaryotes > Fungi > Ascomycetes > Sordariomycetes)
Derived from the reference map by orthology, which does not show that the pathway is active here.
Class: Pathway map

Pentose phosphate pathway (Pentose phosphate cycle) (module M00004, complete in this genome)
1. beta-D-Glucose 6-phosphate <=> D-Glucono-1,5-lactone 6-phosphate. beta-D-Glucose 6-phosphate + NADP+ <=> D-Glucono-1,5-lactone 6-phosphate + NADPH + H+ (R02736, EC 1.1.1.363, 1.1.1.49). Catalysed by glucose-6-phosphate 1-dehydrogenase: NCU09111. Alternatively: beta-D-Glucose 6-phosphate + NAD+ <=> D-Glucono-1,5-lactone 6-phosphate + NADH + H+ (R10907, EC 1.1.1.363). Catalysed by glucose-6-phosphate 1-dehydrogenase: NCU09111.
2. D-Glucono-1,5-lactone 6-phosphate <=> 6-Phospho-D-gluconate. D-Glucono-1,5-lactone 6-phosphate + H2O <=> 6-Phospho-D-gluconate (R02035, EC 3.1.1.31). Catalysed by 6-phosphogluconolactonase: ppm-1 (NCU00087).
3. 6-Phospho-D-gluconate <=> D-Ribulose 5-phosphate. 6-Phospho-D-gluconate + NADP+ <=> D-Ribulose 5-phosphate + CO2 + NADPH + H+ (R01528, EC 1.1.1.44). Catalysed by 6-phosphogluconate dehydrogenase: NCU00837, ppm-2 (NCU03100). Alternatively: 6-Phospho-D-gluconate + NAD+ <=> D-Ribulose 5-phosphate + CO2 + NADH + H+ (R10221, EC 1.1.1.343). Catalysed by 6-phosphogluconate dehydrogenase: NCU00837, ppm-2.
4. D-Ribulose 5-phosphate <=> D-Xylulose 5-phosphate (R01529, EC 5.1.3.1). Catalysed by ribulose-phosphate 3-epimerase: NCU00519.
5. From the product of step 3: D-Ribulose 5-phosphate <=> D-Ribose 5-phosphate. D-Ribose 5-phosphate <=> D-Ribulose 5-phosphate (R01056, EC 5.3.1.6). Catalysed by ribose 5-phosphate isomerase A: ppm-3 (NCU07608); ribose 5-phosphate isomerase B: NCU10107.
6. D-Ribose 5-phosphate + D-Xylulose 5-phosphate <=> Sedoheptulose 7-phosphate + D-Glyceraldehyde 3-phosphate. Sedoheptulose 7-phosphate + D-Glyceraldehyde 3-phosphate <=> D-Ribose 5-phosphate + D-Xylulose 5-phosphate (R01641, EC 2.2.1.1). Catalysed by transketolase: NCU01328.
7. Sedoheptulose 7-phosphate + D-Glyceraldehyde 3-phosphate <=> D-Erythrose 4-phosphate + D-Fructose 6-phosphate (R08575, EC 2.2.1.2). Catalysed by transaldolase: NCU02136.
8. D-Erythrose 4-phosphate + D-Xylulose 5-phosphate <=> D-Fructose 6-phosphate + D-Glyceraldehyde 3-phosphate. D-Fructose 6-phosphate + D-Glyceraldehyde 3-phosphate <=> D-Erythrose 4-phosphate + D-Xylulose 5-phosphate (R01067, EC 2.2.1.1). Catalysed by transketolase: NCU01328.
9. D-Fructose 6-phosphate <=> alpha-D-Glucose 6-phosphate. alpha-D-Glucose 6-phosphate <=> D-Fructose 6-phosphate (R13199, EC 5.3.1.9). Catalysed by glucose-6-phosphate isomerase: gpi-1 (NCU07281).
10. alpha-D-Glucose 6-phosphate <=> beta-D-Glucose 6-phosphate (R02739, EC 5.1.3.15, 5.3.1.9). Catalysed by glucose-6-phosphate 1-epimerase: NCU02786; glucose-6-phosphate isomerase: gpi-1.

Assimilatory sulfate reduction, sulfate => H2S (module M00176, complete in this genome)
1. Sulfate <=> Adenylyl sulfate. ATP + Sulfate <=> Diphosphate + Adenylyl sulfate (R00529, EC 2.7.7.4). Catalysed by sulfate adenylyltransferase: cys-11 (NCU01985).
2. Adenylyl sulfate <=> 3'-Phosphoadenylyl sulfate. ATP + Adenylyl sulfate <=> ADP + 3'-Phosphoadenylyl sulfate (R00509, EC 2.7.1.25). Catalysed by adenylylsulfate kinase: NCU09896.
3. 3'-Phosphoadenylyl sulfate <=> Sulfite. Thioredoxin + 3'-Phosphoadenylyl sulfate <=> Thioredoxin disulfide + Sulfite + Adenosine 3',5'-bisphosphate (R02021, EC 1.8.4.8). Catalysed by phosphoadenosine phosphosulfate reductase: NCU02005.
4. Sulfite <=> Hydrogen sulfide. Hydrogen sulfide + 3 NADP+ + 3 H2O <=> Sulfite + 3 NADPH + 3 H+ (R00858, EC 1.8.1.2). Catalysed by sulfite reductase (NADPH) flavoprotein alpha-component: cys-2 (NCU04077); sulfite reductase (NADPH) hemoprotein beta-component: cys-4 (NCU05238).

Assimilatory nitrate reduction, nitrate => ammonia (module M00531, complete in this genome)
1. Nitrate <=> Nitrite. Nitrite + NAD+ + H2O <=> Nitrate + NADH + H+ (R00794, EC 1.7.1.1, 1.7.1.2). Catalysed by nitrate reductase (NAD(P)H): nit-3 (NCU05298). Alternatively: Nitrite + NADP+ + H2O <=> Nitrate + NADPH + H+ (R00796, EC 1.7.1.2, 1.7.1.3). Catalysed by nitrate reductase (NAD(P)H): nit-3.
2. Nitrite <=> Ammonia. Ammonia + 3 NAD+ + 2 H2O <=> Nitrite + 3 NADH + 3 H+ (R00787, EC 1.7.1.4). Catalysed by nitrite reductase (NAD(P)H): nit-6 (NCU04720). Alternatively: Ammonia + 3 NADP+ + 2 H2O <=> Nitrite + 3 NADPH + 3 H+ (R00789, EC 1.7.1.4). Catalysed by nitrite reductase (NAD(P)H): nit-6.

Reductive pentose phosphate cycle (Calvin cycle) (module M00165, partly present)
1. CO2 + D-Ribulose 1,5-bisphosphate <=> 3-Phospho-D-glycerate. Reaction R00024. No gene is listed for this step.
2. 3-Phospho-D-glycerate <=> 3-Phospho-D-glyceroyl phosphate. ATP + 3-Phospho-D-glycerate <=> ADP + 3-Phospho-D-glyceroyl phosphate (R01512, EC 2.7.2.3). Catalysed by phosphoglycerate kinase: pgk (NCU07914).
3. 3-Phospho-D-glyceroyl phosphate <=> D-Glyceraldehyde 3-phosphate. D-Glyceraldehyde 3-phosphate + Orthophosphate + NAD+ <=> 3-Phospho-D-glyceroyl phosphate + NADH + H+ (R01061, EC 1.2.1.12). Catalysed by glyceraldehyde 3-phosphate dehydrogenase (phosphorylating): gpd-1 (NCU01528).
4. D-Glyceraldehyde 3-phosphate <=> Glycerone phosphate (R01015, EC 5.3.1.1). Catalysed by triosephosphate isomerase (TIM): NCU07550, NCU10106.
5. D-Glyceraldehyde 3-phosphate + Glycerone phosphate <=> D-Fructose 1,6-bisphosphate. D-Fructose 1,6-bisphosphate <=> Glycerone phosphate + D-Glyceraldehyde 3-phosphate (R01068, EC 4.1.2.13). Catalysed by fructose-bisphosphate aldolase, class II: NCU04401, fba (NCU07807).
6. D-Fructose 1,6-bisphosphate <=> D-Fructose 6-phosphate. D-Fructose 1,6-bisphosphate + H2O <=> D-Fructose 6-phosphate + Orthophosphate (R00762, EC 3.1.3.11). Catalysed by fructose-1,6-bisphosphatase I: fbp-1 (NCU04797).
7. D-Fructose 6-phosphate + D-Glyceraldehyde 3-phosphate <=> D-Erythrose 4-phosphate + D-Xylulose 5-phosphate. Reaction R01067 (NCU01328), as in step 8 of module M00004.
8. D-Erythrose 4-phosphate + Glycerone phosphate <=> Sedoheptulose 1,7-bisphosphate. Sedoheptulose 1,7-bisphosphate <=> Glycerone phosphate + D-Erythrose 4-phosphate (R01829, EC 4.1.2.13). Catalysed by fructose-bisphosphate aldolase, class II: NCU04401, fba.
9. From the product of step 7: D-Erythrose 4-phosphate + D-Fructose 6-phosphate <=> Sedoheptulose 7-phosphate + D-Glyceraldehyde 3-phosphate. Reaction R08575 (NCU02136), as in step 7 of module M00004.
10. From the product of step 8: Sedoheptulose 1,7-bisphosphate <=> Sedoheptulose 7-phosphate. Sedoheptulose 1,7-bisphosphate + H2O <=> Sedoheptulose 7-phosphate + Orthophosphate (R01845, EC 3.1.3.37). Catalysed by sedoheptulose-bisphosphatase: NCU04483.
11. Sedoheptulose 7-phosphate + D-Glyceraldehyde 3-phosphate <=> D-Ribose 5-phosphate + D-Xylulose 5-phosphate. Reaction R01641 (NCU01328), as in step 6 of module M00004.
12. D-Ribose 5-phosphate <=> D-Ribulose 5-phosphate. Reaction R01056 (ppm-3, NCU10107), as in step 5 of module M00004.
13. From the product of step 11: D-Xylulose 5-phosphate <=> D-Ribulose 5-phosphate. Reaction R01529 (NCU00519), as in step 4 of module M00004.
14. D-Ribulose 5-phosphate <=> D-Ribulose 1,5-bisphosphate. Reaction R01523. No gene is listed for this step.

Galacturonate degradation, fungi, galacturonate => glycerol (module M00630, partly present)
1. D-Galacturonate <=> L-Galactonate. L-Galactonate + NADP+ <=> D-Galacturonate + NADPH + H+ (R07676, EC 1.1.1.365, 1.1.1.-). Catalysed by D-galacturonate reductase: NCU09533; D-galacturonate reductase: NCU01906. Alternatively: L-Galactonate + NAD+ <=> D-Galacturonate + NADH + H+ (R10565, EC 1.1.1.-). Catalysed by D-galacturonate reductase: NCU09533.
2. L-Galactonate <=> 2-Dehydro-3-deoxy-L-galactonate. L-Galactonate <=> 2-Dehydro-3-deoxy-L-galactonate + H2O (R10532, EC 4.2.1.146). Catalysed by L-galactonate dehydratase: NCU07064.
3. 2-Dehydro-3-deoxy-L-galactonate <=> L-Glyceraldehyde. 2-Dehydro-3-deoxy-L-galactonate <=> Pyruvate + L-Glyceraldehyde (R10550, EC 4.1.2.54). Catalysed by L-threo-3-deoxy-hexylosonate aldolase: NCU09532.
4. L-Glyceraldehyde <=> Glycerol. Reaction R10563. No gene is listed for this step.

C4-dicarboxylic acid cycle, phosphoenolpyruvate carboxykinase type (module M00170, partly present)
1. Phosphoenolpyruvate <=> Oxaloacetate. Reaction R00345. No gene is listed for this step.
2. Oxaloacetate <=> L-Aspartate. L-Aspartate + 2-Oxoglutarate <=> Oxaloacetate + L-Glutamate (R00355, EC 2.6.1.1). Catalysed by aspartate aminotransferase, cytoplasmic: NCU07941; aspartate aminotransferase, mitochondrial: NCU08411.
3. L-Aspartate <=> Oxaloacetate. Reaction R00355 (NCU07941, NCU08411), as in step 2 of module M00170.
4. Oxaloacetate <=> Phosphoenolpyruvate. ATP + Oxaloacetate <=> ADP + Phosphoenolpyruvate + CO2 (R00341, EC 4.1.1.49). Catalysed by phosphoenolpyruvate carboxykinase (ATP): acu-6 (NCU09873).

Further reactions
Acetyl-CoA <=> Malonyl-CoA. ATP + Acetyl-CoA + HCO3- <=> ADP + Orthophosphate + Malonyl-CoA (R00742, EC 6.4.1.2). Catalysed by acetyl-CoA carboxylase / biotin carboxylase 1: NCU08535.
3-Hydroxypropionyl-CoA <=> Propenoyl-CoA. 3-Hydroxypropionyl-CoA <=> Propenoyl-CoA + H2O (R03045, EC 4.2.1.17). Catalysed by enoyl-CoA hydratase: NCU06448.
Succinate <=> Fumarate. Quinone + Succinate <=> Hydroquinone + Fumarate (R02164, EC 1.3.5.1). Catalysed by succinate dehydrogenase (ubiquinone) flavoprotein subunit: tca-12 (NCU08336); succinate dehydrogenase (ubiquinone) iron-sulfur subunit: tca-10 (NCU00959); succinate dehydrogenase (ubiquinone) cytochrome b560 subunit: tca-11 (NCU07756); succinate dehydrogenase (ubiquinone) membrane anchor subunit: tca-13 (NCU03031).
Fumarate <=> (S)-Malate. (S)-Malate <=> Fumarate + H2O (R01082, EC 4.2.1.2). Catalysed by fumarate hydratase, class II: tca-14 (NCU10008).
Crotonoyl-CoA <=> (S)-3-Hydroxybutanoyl-CoA. (S)-3-Hydroxybutanoyl-CoA <=> Crotonoyl-CoA + H2O (R03026, EC 4.2.1.17). Catalysed by enoyl-CoA hydratase: NCU06448.
Acetoacetyl-CoA <=> Acetyl-CoA. 2 Acetyl-CoA <=> CoA + Acetoacetyl-CoA (R00238, EC 2.3.1.9). Catalysed by acetyl-CoA C-acetyltransferase: NCU02571, NCU09732.
Pyruvate <=> Oxaloacetate. ATP + Pyruvate + HCO3- <=> ADP + Orthophosphate + Oxaloacetate (R00344, EC 6.4.1.1). Catalysed by pyruvate carboxylase: suc (NCU02505).
Oxaloacetate <=> (S)-Malate. (S)-Malate + NAD+ <=> Oxaloacetate + NADH + H+ (R00342, EC 1.1.1.37). Catalysed by malate dehydrogenase: tca-15 (NCU04899), tca-16 (NCU06211).
2-Oxoglutarate <=> Isocitrate. Isocitrate + NADP+ <=> 2-Oxoglutarate + CO2 + NADPH + H+ (R00267, EC 1.1.1.42). Catalysed by isocitrate dehydrogenase: tca-5 (NCU03857).
Isocitrate <=> cis-Aconitate. Isocitrate <=> cis-Aconitate + H2O (R01900, EC 4.2.1.3). Catalysed by aconitate hydratase: tca-3 (NCU02366).
cis-Aconitate <=> Citrate. Citrate <=> cis-Aconitate + H2O (R01325, EC 4.2.1.3). Catalysed by aconitate hydratase: tca-3.
Citrate <=> Acetyl-CoA. ATP + Citrate + CoA <=> ADP + Orthophosphate + Acetyl-CoA + Oxaloacetate (R00352, EC 2.3.3.8). Catalysed by ATP citrate (pro-S)-lyase: NCU06783, NCU06785.
2-Oxoglutarate + Acetyl-CoA <=> (R)-2-Hydroxybutane-1,2,4-tricarboxylate. Acetyl-CoA + H2O + 2-Oxoglutarate <=> (R)-2-Hydroxybutane-1,2,4-tricarboxylate + CoA (R00271, EC 2.3.3.14). Catalysed by homocitrate synthase: lys-5 (NCU05526).
(R)-2-Hydroxybutane-1,2,4-tricarboxylate <=> (Z)-But-1-ene-1,2,4-tricarboxylate. (R)-2-Hydroxybutane-1,2,4-tricarboxylate <=> (Z)-But-1-ene-1,2,4-tricarboxylate + H2O (R03444, EC 4.2.1.-). Catalysed by homoaconitase: NCU04280.
(Z)-But-1-ene-1,2,4-tricarboxylate <=> Homoisocitrate. Homoisocitrate <=> (Z)-But-1-ene-1,2,4-tricarboxylate + H2O (R04371, EC 4.2.1.36). Catalysed by homoaconitate hydratase: lys-6 (NCU08898).
Homoisocitrate <=> 2-Oxoadipate. Homoisocitrate + NAD+ <=> 2-Oxoadipate + CO2 + NADH + H+ (R01934, EC 1.1.1.87). Catalysed by homoisocitrate dehydrogenase: lys-7 (NCU02954).
Oxaloacetate + Acetyl-CoA <=> Citrate. Citrate + CoA <=> Acetyl-CoA + H2O + Oxaloacetate (R00351, EC 2.3.3.1, 2.3.3.5). Catalysed by citrate synthase: cit-1 (NCU01692); 2-methylcitrate synthase: tca-2 (NCU02482).
Isocitrate <=> Oxalosuccinate. Isocitrate + NADP+ <=> Oxalosuccinate + NADPH + H+ (R01899, EC 1.1.1.42). Catalysed by isocitrate dehydrogenase: tca-5.
Oxalosuccinate <=> 2-Oxoglutarate. Oxalosuccinate <=> 2-Oxoglutarate + CO2 (R00268, EC 1.1.1.42). Catalysed by isocitrate dehydrogenase: tca-5.
2-Oxoglutarate <=> L-Glutamate. L-Glutamate + NADP+ + H2O <=> 2-Oxoglutarate + Ammonia + NADPH + H+ (R00248, EC 1.4.1.4). Catalysed by glutamate dehydrogenase (NADP+): am (NCU01195).
5-Oxopentanoate <=> Glutarate. 5-Oxopentanoate + NAD+ + H2O <=> Glutarate + NADH + H+ (R02401, EC 1.2.1.20). Catalysed by succinate-semialdehyde dehydrogenase / glutarate-semialdehyde dehydrogenase: NCU00936.
Glutaryl-CoA <=> Crotonoyl-CoA. Glutaryl-CoA + Electron-transferring flavoprotein <=> Crotonoyl-CoA + Reduced electron-transferring flavoprotein + CO2 (R02488, EC 1.3.8.6). Catalysed by glutaryl-CoA dehydrogenase: NCU02291.
Glycine <=> L-Serine. 5,10-Methylenetetrahydrofolate + Glycine + H2O <=> Tetrahydrofolate + L-Serine (R00945, EC 2.1.2.1). Catalysed by glycine hydroxymethyltransferase: for (NCU02274), NCU05805.
L-Serine <=> Hydroxypyruvate. L-Serine + Glyoxylate <=> Hydroxypyruvate + Glycine (R00588, EC 2.6.1.45). Catalysed by alanine-glyoxylate transaminase / serine-glyoxylate transaminase / serine-pyruvate transaminase: NCU01821.
Hydroxypyruvate <=> D-Glycerate. D-Glycerate + NAD+ <=> Hydroxypyruvate + NADH + H+ (R01388, EC 1.1.1.26). Catalysed by glyoxylate reductase: NCU07931.
2-Phospho-D-glycerate <=> Phosphoenolpyruvate. 2-Phospho-D-glycerate <=> Phosphoenolpyruvate + H2O (R00658, EC 4.2.1.11). Catalysed by enolase 1/2/3: NCU01870, emp-7 (NCU10042).
5-Carboxy-2-pentenoyl-CoA <=> (3S)-3-Hydroxyadipyl-CoA. 5-Carboxy-2-pentenoyl-CoA + H2O <=> (3S)-3-Hydroxyadipyl-CoA (R06942, EC 4.2.1.17). Catalysed by enoyl-CoA hydratase: NCU06448.
(3S)-3-Hydroxyadipyl-CoA <=> 3-Oxoadipyl-CoA. (3S)-3-Hydroxyadipyl-CoA + NAD+ <=> 3-Oxoadipyl-CoA + NADH + H+ (R06941, EC 1.1.1.157). Catalysed by 3-hydroxybutyryl-CoA dehydrogenase: NCU09553.
Pyruvate <=> L-Alanine. L-Alanine + 2-Oxoglutarate <=> Pyruvate + L-Glutamate (R00258, EC 2.6.1.2). Catalysed by alanine transaminase: ala (NCU03973).
Acetate <=> Acetyl phosphate. ATP + Acetate <=> ADP + Acetyl phosphate (R00315, EC 2.7.2.1). Catalysed by acetate kinase: NCU02712.
Acetate <=> Acetyl-CoA. ATP + Acetate + CoA <=> AMP + Diphosphate + Acetyl-CoA (R00235, EC 6.2.1.1). Catalysed by acetyl-CoA synthetase: acu-5 (NCU06836).
Formate + Tetrahydrofolate <=> 10-Formyltetrahydrofolate. Tetrahydrofolate + Formate + ATP <=> ADP + Orthophosphate + 10-Formyltetrahydrofolate (R00943, EC 6.3.4.3). Catalysed by methylenetetrahydrofolate dehydrogenase (NADP+) / methenyltetrahydrofolate cyclohydrolase / formyltetrahydrofolate synthetase: NCU03877.
10-Formyltetrahydrofolate <=> 5,10-Methenyltetrahydrofolate. 5,10-Methenyltetrahydrofolate + H2O <=> 10-Formyltetrahydrofolate + H+ (R01655, EC 3.5.4.9). Catalysed by methylenetetrahydrofolate dehydrogenase (NADP+) / methenyltetrahydrofolate cyclohydrolase / formyltetrahydrofolate synthetase: NCU03877.
5,10-Methenyltetrahydrofolate <=> 5,10-Methylenetetrahydrofolate. 5,10-Methylenetetrahydrofolate + NADP+ <=> 5,10-Methenyltetrahydrofolate + NADPH (R01220, EC 1.5.1.5). Catalysed by methylenetetrahydrofolate dehydrogenase (NADP+) / methenyltetrahydrofolate cyclohydrolase / formyltetrahydrofolate synthetase: NCU03877.
(2R)-3-Sulfolactate <=> 3-Sulfopyruvate. (2R)-3-Sulfolactate + NAD+ <=> 3-Sulfopyruvate + NADH + H+ (R07136, EC 1.1.1.37). Catalysed by malate dehydrogenase: tca-15, tca-16.
L-Aspartate <=> 4-Phospho-L-aspartate. ATP + L-Aspartate <=> ADP + 4-Phospho-L-aspartate (R00480, EC 2.7.2.4). Catalysed by aspartate kinase: NCU04118.
4-Phospho-L-aspartate <=> L-Aspartate 4-semialdehyde. L-Aspartate 4-semialdehyde + Orthophosphate + NADP+ <=> 4-Phospho-L-aspartate + NADPH + H+ (R02291, EC 1.2.1.11). Catalysed by aspartate-semialdehyde dehydrogenase: hom-1 (NCU00554).
3-Oxopropanoate <=> Acetyl-CoA. 3-Oxopropanoate + CoA + NAD+ <=> Acetyl-CoA + CO2 + NADH + H+ (R00705, EC 1.2.1.18, 1.2.1.27). Catalysed by malonate-semialdehyde dehydrogenase (acetylating) / methylmalonate-semialdehyde dehydrogenase: NCU09266.
3-Oxopropanoate <=> Acetyl-CoA. 3-Oxopropanoate + CoA + NADP+ <=> Acetyl-CoA + CO2 + NADPH + H+ (R00706, EC 1.2.1.18). Catalysed by malonate-semialdehyde dehydrogenase (acetylating) / methylmalonate-semialdehyde dehydrogenase: NCU09266.
Glycerone <=> Glycerone phosphate. ATP + Glycerone <=> ADP + Glycerone phosphate (R01011, EC 2.7.1.29). Catalysed by triose/dihydroxyacetone kinase / FAD-AMP lyase (cyclizing): dak-1 (NCU03779), NCU04400.
D-Fructose 6-phosphate <=> D-Fructose 1,6-bisphosphate. ATP + D-Fructose 6-phosphate <=> ADP + D-Fructose 1,6-bisphosphate (R00756, EC 2.7.1.11). Catalysed by 6-phosphofructokinase 1: emp-3 (NCU00629).
(S)-Malate <=> Pyruvate + CO2. (S)-Malate + NADP+ <=> Pyruvate + CO2 + NADPH + H+ (R00216, EC 1.1.1.40). Catalysed by malate dehydrogenase (oxaloacetate-decarboxylating)(NADP+): NCU03651.
Catechol <=> cis,cis-Muconate. Catechol + Oxygen <=> cis,cis-Muconate (R00817, EC 1.13.11.1). Catalysed by catechol 1,2-dioxygenase: NCU00055, NCU04072.
2-Methylcitrate <=> (Z)-But-2-ene-1,2,3-tricarboxylate. 2-Methylcitrate <=> (Z)-But-2-ene-1,2,3-tricarboxylate + H2O (R04424, EC 4.2.1.79). Catalysed by 2-methylcitrate dehydratase: NCU00680.
Acetaldehyde <=> Acetate. Acetaldehyde + NAD+ + H2O <=> Acetate + NADH + H+ (R00710, EC 1.2.1.3). Catalysed by aldehyde dehydrogenase (NAD+): NCU00378, NCU03415, NCU07053.
Ethylene oxide <=> Ethylene glycol. Ethylene oxide + H2O <=> Ethylene glycol (R05842, EC 3.3.2.10). Catalysed by soluble epoxide hydrolase / lipid-phosphate phosphatase: NCU02924.
Glycolate <=> Glyoxylate. Glycolate + NAD+ <=> Glyoxylate + NADH + H+ (R00717, EC 1.1.1.26). Catalysed by glyoxylate reductase: NCU07931.
3-Hydroxypropanoate <=> 3-Oxopropanoate. 3-Hydroxypropanoate + NAD+ <=> 3-Oxopropanoate + NADH + H+ (R01608, EC 1.1.1.59). Catalysed by 3-hydroxyisobutyrate/3-hydroxypropionate dehydrogenase: NCU06559.
Succinate <=> Succinyl-CoA. ITP + Succinate + CoA <=> IDP + Orthophosphate + Succinyl-CoA (R00727, EC 6.2.1.4). Catalysed by succinyl-CoA synthetase alpha subunit: tca-8 (NCU01227), NCU09810; succinyl-CoA synthetase beta subunit: tca-9 (NCU08471).
Fumarate + Acetoacetate <=> 4-Fumarylacetoacetate. Acetoacetate + Fumarate <=> 4-Fumarylacetoacetate + H2O (R01364, EC 3.7.1.2). Catalysed by fumarylacetoacetase: NCU05537.
(S)-Malate <=> Glyoxylate. (S)-Malate + CoA <=> Acetyl-CoA + H2O + Glyoxylate (R00472, EC 2.3.3.9). Catalysed by malate synthase: acu-9 (NCU10007).
Pyruvate <=> Phosphoenolpyruvate. ATP + Pyruvate <=> ADP + Phosphoenolpyruvate (R00200, EC 2.7.1.40). Catalysed by pyruvate kinase: ace-8 (NCU06075).
Pyruvate <=> Acetyl-CoA. Pyruvate + CoA + NAD+ <=> Acetyl-CoA + CO2 + NADH + H+ (R00209, EC 1.2.1.104). Catalysed by pyruvate dehydrogenase E1 component subunit alpha: ace-2 (NCU06482); pyruvate dehydrogenase E1 component subunit beta: ace-3 (NCU03004); dihydrolipoyl dehydrogenase: NCU02407; pyruvate dehydrogenase E2 component (dihydrolipoyllysine-residue acetyltransferase): ace-4 (NCU07659).
Pyruvate + Succinate semialdehyde <=> 2,4-Dihydroxyhept-2-enedioate. Succinate semialdehyde + Pyruvate <=> 2,4-Dihydroxyhept-2-enedioate (R01647, EC 4.1.2.52). Catalysed by 4-hydroxy-2-oxoheptanedioate aldolase: NCU03086.
Succinate semialdehyde <=> Succinate. Succinate semialdehyde + NAD+ + H2O <=> Succinate + NADH + H+ (R00713, EC 1.2.1.16). Catalysed by succinate-semialdehyde dehydrogenase / glutarate-semialdehyde dehydrogenase: NCU00936.
Succinate semialdehyde <=> Succinate. Succinate semialdehyde + NADP+ + H2O <=> Succinate + NADPH + H+ (R00714, EC 1.2.1.16, 1.2.1.79). Catalysed by succinate-semialdehyde dehydrogenase / glutarate-semialdehyde dehydrogenase: NCU00936.
(S)-3-Hydroxybutanoyl-CoA <=> Acetoacetyl-CoA. (S)-3-Hydroxybutanoyl-CoA + NADP+ <=> Acetoacetyl-CoA + NADPH + H+ (R01976, EC 1.1.1.157). Catalysed by 3-hydroxybutyryl-CoA dehydrogenase: NCU09553.
4-Methylcatechol <=> 3-Methyl-cis,cis-hexadienedioate. 4-Methylcatechol + Oxygen <=> 3-Methyl-cis,cis-hexadienedioate (R05299, EC 1.13.11.1). Catalysed by catechol 1,2-dioxygenase: NCU00055, NCU04072.
L-Glutamate <=> L-Glutamine. 2 L-Glutamate + NAD+ <=> L-Glutamine + 2-Oxoglutarate + NADH + H+ (R00093, EC 1.4.1.14). Catalysed by glutamate synthase (NADH): en(am)-2 (NCU01744).
L-Glutamate <=> 2-Oxoglutarate. L-Glutamate + NAD+ + H2O <=> 2-Oxoglutarate + Ammonia + NADH + H+ (R00243, EC 1.4.1.2). Catalysed by glutamate dehydrogenase: gdh-1 (NCU00461).
2-Oxoglutarate <=> Succinyl-CoA. 2-Oxoglutarate + CoA + NAD+ <=> Succinyl-CoA + CO2 + NADH + H+ (R08549, EC 1.2.1.105). Catalysed by 2-oxoglutarate dehydrogenase E1 component: tca-7 (NCU05425); dihydrolipoyl dehydrogenase: NCU02407; 2-oxoglutarate dehydrogenase E2 component (dihydrolipoamide succinyltransferase): NCU02438.
L-Glutamate <=> 4-Aminobutanoate. L-Glutamate <=> 4-Aminobutanoate + CO2 (R00261, EC 4.1.1.15). Catalysed by glutamate decarboxylase: NCU00678, NCU06112, NCU06803.
4-Aminobutanoate <=> Succinate semialdehyde. 4-Aminobutanoate + 2-Oxoglutarate <=> Succinate semialdehyde + L-Glutamate (R01648, EC 2.6.1.19). Catalysed by 4-aminobutyrate aminotransferase / (S)-3-amino-2-methylpropionate transaminase: NCU08998.
